model_Tgondii_diamond (BioSystemsUM/merlinv4_paper): Metabolic pathways (part 4 of 4)
Organism: Toxoplasma gondii ME49
643 reactions and 417 genes.

470. Lauroyl-CoA + FAD <=> 2-trans-Dodecenoyl-CoA + FADH2 (R03857__in), EC 1.3.8.7, 1.3.8.8, 1.3.3.6
   FAD + Lauroyl-CoA <=> FADH2 + 2-trans-Dodecenoyl-CoA  (inside)
   Genes: TGME49_315480 or TGME49_247500

471. (S)-3-Hydroxydodecanoyl-CoA <=> 2-trans-Dodecenoyl-CoA + H2O (R04170__in), EC 4.2.1.74, 4.2.1.17
   (S)-3-Hydroxydodecanoyl-CoA <=> H2O + 2-trans-Dodecenoyl-CoA  (inside)
   Genes: TGME49_242390 or TGME49_317705

472. Aminoacetone + CO2 <=> L-2-Amino-3-oxobutanoic acid (R03758__in), EC 1.1.1.381
   Aminoacetone + CO2 <=> L-2-Amino-3-oxobutanoic acid  (inside)

473. (3R)-3-Hydroxyoctanoyl-[acyl-carrier protein] <=> trans-Oct-2-enoyl-[acp] + H2O (R04537__in), EC 4.2.1.59, 2.3.1.86, 2.3.1.85
   (3R)-3-Hydroxyoctanoyl-[acyl-carrier protein] <=> H2O + trans-Oct-2-enoyl-[acp]  (inside)
   Genes: TGME49_321570

474. Octanoyl-[acp] + NAD+ <=> trans-Oct-2-enoyl-[acp] + NADH + H+ (R04958__in), EC 1.3.1.9
   NAD+ + Octanoyl-[acp] <=> H+ + NADH + trans-Oct-2-enoyl-[acp]  (inside)
   Genes: ENR [TGME49_251930]

475. 4-Trimethylammoniobutanal + NAD+ + H2O <=> 4-Trimethylammoniobutanoate + NADH + H+ (R03283__in), EC 1.2.1.47, 1.2.1.3
   H2O + NAD+ + 4-Trimethylammoniobutanal <=> H+ + NADH + 4-Trimethylammoniobutanoate  (inside)
   Genes: TGME49_288450 or TGME49_264000

476. (S)-3-Hydroxyhexadecanoyl-CoA <=> trans-Hexadec-2-enoyl-CoA + H2O (R04738__in), EC 4.2.1.74, 4.2.1.17
   (S)-3-Hydroxyhexadecanoyl-CoA <=> H2O + trans-Hexadec-2-enoyl-CoA  (inside)
   Genes: TGME49_242390 or TGME49_317705

477. Palmitoyl-CoA + FAD <=> trans-Hexadec-2-enoyl-CoA + FADH2 (R01279__in), EC 1.3.8.7, 1.3.8.8, 1.3.8.9, 1.3.3.6
   FAD + Palmitoyl-CoA <=> trans-Hexadec-2-enoyl-CoA + FADH2  (inside)
   Genes: TGME49_315480 or TGME49_247500

478. trans-3-Chloro-2-propene-1-ol + NAD+ <=> trans-3-Chloroallyl aldehyde + NADH + H+ (R05233__in), EC 1.1.1.1
   trans-3-Chloro-2-propene-1-ol + NAD+ <=> H+ + trans-3-Chloroallyl aldehyde + NADH  (inside)
   Genes: TGME49_311780

479. trans-3-Chloroallyl aldehyde + H2O <=> trans-3-Chloroacrylic acid + 2 H+ (R05237__in), EC 1.2.1.3
   H2O + trans-3-Chloroallyl aldehyde <=> 2 H+ + trans-3-Chloroacrylic acid  (inside)
   Genes: TGME49_264000 or TGME49_288450

480. ATP + L-Homoserine <=> ADP + O-Phospho-L-homoserine (R01771__in), EC 2.7.1.39
   ATP + L-Homoserine <=> ADP + O-Phospho-L-homoserine  (inside)
   Genes: TGME49_216640

481. P1,P3-Bis(5'-adenosyl) triphosphate + H2O <=> ADP + AMP (R00187__in), EC 3.6.1.29
   H2O + P1,P3-Bis(5'-adenosyl) triphosphate <=> AMP + ADP  (inside)
   Genes: TGME49_320120 or TGME49_243580 or TGME49_225420

482. Phosphatidylinositol-3,4,5-trisphosphate + H2O <=> 1-Phosphatidyl-1D-myo-inositol 3,4-bisphosphate + Orthophosphate (R09827__in), EC 3.1.3.86, 3.1.3.36
   H2O + Phosphatidylinositol-3,4,5-trisphosphate <=> 1-Phosphatidyl-1D-myo-inositol 3,4-bisphosphate + Orthophosphate  (inside)
   Genes: TGME49_238400

483. ATP + Pyridoxamine <=> ADP + Pyridoxamine phosphate (R02493__in), EC 2.7.1.35
   ATP + Pyridoxamine <=> ADP + Pyridoxamine phosphate  (inside)
   Genes: TGME49_297080

484. Dodecanoyl-[acyl-carrier protein] + NAD+ <=> trans-Dodec-2-enoyl-[acp] + NADH + H+ (R04724__in), EC 1.3.1.9
   NAD+ + Dodecanoyl-[acyl-carrier protein] <=> H+ + NADH + trans-Dodec-2-enoyl-[acp]  (inside)
   Genes: ENR [TGME49_251930]

485. (R)-3-Hydroxydodecanoyl-[acp] <=> trans-Dodec-2-enoyl-[acp] + H2O (R04965__in), EC 4.2.1.59, 2.3.1.86, 2.3.1.85
   (R)-3-Hydroxydodecanoyl-[acp] <=> H2O + trans-Dodec-2-enoyl-[acp]  (inside)
   Genes: TGME49_321570

486. ATP + Molybdopterin <=> Diphosphate + Adenylated molybdopterin (R09726__in), EC 2.7.7.75
   ATP + Molybdopterin <=> Diphosphate + Adenylated molybdopterin  (inside)
   Genes: TGME49_293480

487. UDP-N-acetyl-alpha-D-glucosamine <=> UDP-N-acetyl-D-galactosamine (R00418__in), EC 5.1.3.2, 5.1.3.7
   UDP-N-acetyl-alpha-D-glucosamine <=> UDP-N-acetyl-D-galactosamine  (inside)
   Genes: TGME49_225880

488. ATP + NAD+ <=> ADP + NADP+ (R00104__in), EC 2.7.1.23
   ATP + NAD+ <=> ADP + NADP+  (inside)
   Genes: TGME49_244700

489. 5-O-(1-Carboxyvinyl)-3-phosphoshikimate <=> Chorismate + Orthophosphate (R01714__in), EC 4.2.3.5
   5-O-(1-Carboxyvinyl)-3-phosphoshikimate <=> Chorismate + Orthophosphate  (inside)
   Genes: TGME49_201380

490. HCO3- + H+ <=> CO2 + H2O (R10092__in), EC 4.2.1.1
   H+ + HCO3- <=> H2O + CO2  (inside)
   Genes: TGME49_259950

491. GTP <=> 3',5'-Cyclic GMP + Diphosphate (R00434__in), EC 4.6.1.2, 4.6.1.1
   GTP <=> Diphosphate + 3',5'-Cyclic GMP  (inside)
   Genes: LRR1 [TGME49_267550] or TGME49_224190 or TGME49_294930 or TGME49_270865 or TGME49_247690 or TGME49_216380 or TGME49_254370

492. 2-Methylprop-2-enoyl-CoA + H2O <=> (S)-3-Hydroxyisobutyryl-CoA (R04224__in), EC 4.2.1.17
   H2O + 2-Methylprop-2-enoyl-CoA <=> (S)-3-Hydroxyisobutyryl-CoA  (inside)
   Genes: TGME49_242390 or TGME49_317705

493. (S)-3-Hydroxyisobutyryl-CoA + H2O <=> CoA + (S)-3-Hydroxyisobutyrate (R05064__in), EC 3.1.2.4
   (S)-3-Hydroxyisobutyryl-CoA + H2O <=> (S)-3-Hydroxyisobutyrate + CoA  (inside)
   Genes: TGME49_294190 or TGME49_224090

494. FAD + H2O <=> AMP + FMN (R00160__in), EC 3.6.1.9, 3.6.1.18
   H2O + FAD <=> AMP + FMN  (inside)
   Genes: TGME49_202300

495. ATP + FMN <=> Diphosphate + FAD (R00161__in), EC 2.7.7.2
   ATP + FMN <=> Diphosphate + FAD  (inside)
   Genes: TGME49_214280

496. ATP + Riboflavin <=> ADP + FMN (R00549__in), EC 2.7.1.26
   Riboflavin + ATP <=> ADP + FMN  (inside)
   Genes: TGME49_216740

497. FMN + H2O <=> Riboflavin + Orthophosphate (R00548__in), EC 3.1.3.102, 3.1.3.2
   H2O + FMN <=> Riboflavin + Orthophosphate  (inside)
   Genes: GAP50 [TGME49_219320] or IMC2A [TGME49_228170] or TGME49_228160 or TGME49_297650

498. 7,8-Dihydroneopterin 3'-triphosphate + H2O <=> 2,5-Diamino-6-(5'-triphosphoryl-3',4'-trihydroxy-2'-oxopentyl)-amino-4-oxopyrimidine (R04639__in), EC 3.5.4.16
   H2O + 7,8-Dihydroneopterin 3'-triphosphate <=> 2,5-Diamino-6-(5'-triphosphoryl-3',4'-trihydroxy-2'-oxopentyl)-amino-4-oxopyrimidine  (inside)
   Genes: TGME49_253780

499. 2,5-Diaminopyrimidine nucleoside triphosphate <=> 2,5-Diamino-6-(5'-triphosphoryl-3',4'-trihydroxy-2'-oxopentyl)-amino-4-oxopyrimidine (R05048__in), EC 3.5.4.16
   2,5-Diaminopyrimidine nucleoside triphosphate <=> 2,5-Diamino-6-(5'-triphosphoryl-3',4'-trihydroxy-2'-oxopentyl)-amino-4-oxopyrimidine  (inside)
   Genes: TGME49_253780

500. 3-Hydroxy-OPC6-CoA <=> trans-2-Enoyl-OPC6-CoA + H2O (R07893__in), EC 4.2.1.74, 4.2.1.17
   3-Hydroxy-OPC6-CoA <=> H2O + trans-2-Enoyl-OPC6-CoA  (inside)
   Genes: TGME49_242390 or TGME49_317705

501. OPC6-CoA + FAD <=> trans-2-Enoyl-OPC6-CoA + FADH2 (R07892__in), EC 1.3.3.6
   OPC6-CoA + FAD <=> trans-2-Enoyl-OPC6-CoA + FADH2  (inside)
   Genes: TGME49_247500 or TGME49_315480

502. (10aS)-10,10a-Dihydrophenazine-1-carboxylate <=> 5,10-Dihydrophenazine-1-carboxylate (R11576__in)
   (10aS)-10,10a-Dihydrophenazine-1-carboxylate <=> 5,10-Dihydrophenazine-1-carboxylate  (inside)

503. 5,10-Dihydrophenazine-1-carboxylate + Oxygen <=> Phenazine-1-carboxylate + Hydrogen peroxide (R11577__in)
   Oxygen + 5,10-Dihydrophenazine-1-carboxylate <=> Phenazine-1-carboxylate + Hydrogen peroxide  (inside)

504. (6Z,9Z,12Z,15Z,18Z)-Tetracosapentaenoyl-CoA + Oxygen <=> (2E,6Z,9Z,12Z,15Z,18Z)-Tetracosahexaenoyl-CoA + Hydrogen peroxide (R07950__in), EC 1.3.3.6
   Oxygen + (6Z,9Z,12Z,15Z,18Z)-Tetracosapentaenoyl-CoA <=> Hydrogen peroxide + (2E,6Z,9Z,12Z,15Z,18Z)-Tetracosahexaenoyl-CoA  (inside)
   Genes: TGME49_315480 or TGME49_247500

505. Hexadecanoyl-[acp] + NAD+ <=> trans-Hexadec-2-enoyl-[acp] + NADH + H+ (R04969__in), EC 1.3.1.9
   NAD+ + Hexadecanoyl-[acp] <=> H+ + trans-Hexadec-2-enoyl-[acp] + NADH  (inside)
   Genes: ENR [TGME49_251930]

506. (3R)-3-Hydroxypalmitoyl-[acyl-carrier protein] <=> trans-Hexadec-2-enoyl-[acp] + H2O (R04544__in), EC 4.2.1.59, 2.3.1.86, 2.3.1.85
   (3R)-3-Hydroxypalmitoyl-[acyl-carrier protein] <=> H2O + trans-Hexadec-2-enoyl-[acp]  (inside)
   Genes: TGME49_321570

507. NAD+ + H2O <=> AMP + Nicotinamide D-ribonucleotide (R00103__in), EC 3.6.1.9, 3.6.1.22
   H2O + NAD+ <=> AMP + Nicotinamide D-ribonucleotide  (inside)
   Genes: TGME49_202300

508. ATP + Nicotinamide D-ribonucleotide <=> Diphosphate + NAD+ (R00137__in), EC 2.7.7.18, 2.7.7.1
   ATP + Nicotinamide D-ribonucleotide <=> Diphosphate + NAD+  (inside)
   Genes: TGME49_305840

509. 5-Carboxy-2-pentenoyl-CoA + H2O <=> (3S)-3-Hydroxyadipyl-CoA (R06942__in), EC 4.2.1.17
   5-Carboxy-2-pentenoyl-CoA + H2O <=> (3S)-3-Hydroxyadipyl-CoA  (inside)
   Genes: TGME49_224090

510. ATP <=> 3',5'-Cyclic AMP + Diphosphate (R00089__in), EC 4.6.1.1
   ATP <=> Diphosphate + 3',5'-Cyclic AMP  (inside)
   Genes: TGME49_270865 or TGME49_294930 or LRR1 [TGME49_267550]

511. 3',5'-Cyclic AMP + H2O <=> AMP (R00191__in), EC 3.1.4.17, 3.1.4.53
   H2O + 3',5'-Cyclic AMP <=> AMP  (inside)
   Genes: TGME49_224840 or TGME49_318675 or TGME49_226755 or TGME49_229405 or TGME49_266920 or TGME49_258508 or TGME49_228500 or TGME49_280410 or TGME49_293000 or TGME49_310520 or TGME49_272650 or TGME49_241880 or TGME49_257080

512. 3-Hydroxypropanoate + CoA <=> 3-Hydroxypropionyl-CoA + H2O (R03158__in), EC 3.1.2.4
   3-Hydroxypropanoate + CoA <=> H2O + 3-Hydroxypropionyl-CoA  (inside)
   Genes: TGME49_294190 or TGME49_224090

513. L-Dopachrome + 3,4-Dihydroxy-L-phenylalanine <=> 2-Carboxy-2,3-dihydro-5,6-dihydroxyindole + Dopaquinone (R03672__in)
   L-Dopachrome + 3,4-Dihydroxy-L-phenylalanine <=> 2-Carboxy-2,3-dihydro-5,6-dihydroxyindole + Dopaquinone  (inside)

514. Dopaquinone <=> 2-Carboxy-2,3-dihydro-5,6-dihydroxyindole (R02962__in)
   Dopaquinone <=> 2-Carboxy-2,3-dihydro-5,6-dihydroxyindole  (inside)

515. Chlorophyllide + NADP+ <=> Protochlorophyllide + NADPH + H+ (R03845__in), EC 1.3.1.33
   Chlorophyllide + NADP+ <=> Protochlorophyllide + H+ + NADPH  (inside)
   Genes: TGME49_309265

516. (3R)-3-Hydroxyacyl-[acyl-carrier protein] <=> trans-2,3-Dehydroacyl-[acyl-carrier protein] + H2O (R10208__in), EC 4.2.1.59
   (3R)-3-Hydroxyacyl-[acyl-carrier protein] <=> H2O + trans-2,3-Dehydroacyl-[acyl-carrier protein]  (inside)
   Genes: TGME49_321570

517. Citrate <=> cis-Aconitate + H2O (R01325__in), EC 4.2.1.3
   Citrate <=> H2O + cis-Aconitate  (inside)
   Genes: TGME49_226730

518. Isocitrate <=> cis-Aconitate + H2O (R01900__in), EC 4.2.1.3
   Isocitrate <=> H2O + cis-Aconitate  (inside)
   Genes: TGME49_226730

519. Sphingosine 1-phosphate + H2O <=> Sphingosine + Orthophosphate (R06521__in), EC 3.1.3.4
   H2O + Sphingosine 1-phosphate <=> Sphingosine + Orthophosphate  (inside)
   Genes: TGME49_247360 or TGME49_230690

520. ADP + H2O <=> AMP + Orthophosphate (R00122__in), EC 3.6.1.5
   H2O + ADP <=> AMP + Orthophosphate  (inside)
   Genes: TGME49_307800

521. Histamine + Oxygen + H2O <=> Imidazole-4-acetaldehyde + Ammonia + Hydrogen peroxide (R02150__in), EC 1.4.3.22
   H2O + Oxygen + Histamine <=> Ammonia + Hydrogen peroxide + Imidazole-4-acetaldehyde  (inside)
   Genes: TGME49_286782

522. Imidazole-4-acetaldehyde + NAD+ + H2O <=> Imidazole-4-acetate + NADH + H+ (R04065__in), EC 1.2.1.3
   H2O + NAD+ + Imidazole-4-acetaldehyde <=> H+ + NADH + Imidazole-4-acetate  (inside)
   Genes: TGME49_264000 or TGME49_288450

523. N-Acetyl-D-glucosamine 6-phosphate <=> N-Acetyl-alpha-D-glucosamine 1-phosphate (R08193__in), EC 5.4.2.3
   N-Acetyl-D-glucosamine 6-phosphate <=> N-Acetyl-alpha-D-glucosamine 1-phosphate  (inside)
   Genes: TGME49_264650

524. dCMP + H2O <=> dUMP + Ammonia (R01663__in), EC 3.5.4.12
   H2O + dCMP <=> Ammonia + dUMP  (inside)
   Genes: TGME49_200430

525. dUMP + H2O <=> Deoxyuridine + Orthophosphate (R02102__in), EC 3.1.3.89, 3.1.3.5
   H2O + dUMP <=> Deoxyuridine + Orthophosphate  (inside)
   Genes: TGME49_239620 or TGME49_216810 or TGME49_309290

526. Deoxycytidine + H2O <=> Deoxyuridine + Ammonia (R02485__in), EC 3.5.4.5
   H2O + Deoxycytidine <=> Ammonia + Deoxyuridine  (inside)
   Genes: TGME49_239630

527. dUTP + H2O <=> dUMP + Diphosphate (R02100__in), EC 3.6.1.23
   H2O + dUTP <=> Diphosphate + dUMP  (inside)
   Genes: TGME49_233140

528. ATP + dUMP <=> ADP + dUDP (R02098__in), EC 2.7.4.4, 2.7.4.9
   ATP + dUMP <=> ADP + dUDP  (inside)
   Genes: TGME49_306970

529. ATP + dUDP <=> ADP + dUTP (R02331__in), EC 2.7.4.6
   ATP + dUDP <=> ADP + dUTP  (inside)
   Genes: TGME49_269035 or TGME49_202210 or TGME49_295350

530. N-Methylmyosmine + H2O <=> Pseudooxynicotine (R11176__in)
   H2O + N-Methylmyosmine <=> Pseudooxynicotine  (inside)

531. 3'-Phosphoadenylyl sulfate + H2O <=> Adenylyl sulfate + Orthophosphate (R00508__in), EC 3.1.3.7
   H2O + 3'-Phosphoadenylyl sulfate <=> Orthophosphate + Adenylyl sulfate  (inside)
   Genes: TGME49_223672

532. ATP + Sulfate <=> Diphosphate + Adenylyl sulfate (R00529__in), EC 2.7.7.4
   ATP + Sulfate <=> Diphosphate + Adenylyl sulfate  (inside)
   Genes: TGME49_282230

533. Sphinganine 1-phosphate + H2O <=> Sphinganine + Orthophosphate (R06520__in), EC 3.1.3.4
   H2O + Sphinganine 1-phosphate <=> Sphinganine + Orthophosphate  (inside)
   Genes: TGME49_247360 or TGME49_230690

534. Sphinganine + NADP+ <=> 3-Dehydrosphinganine + NADPH + H+ (R02978__in), EC 1.1.1.102
   Sphinganine + NADP+ <=> H+ + 3-Dehydrosphinganine + NADPH  (inside)
   Genes: TGME49_304470

535. Xylitol + NADP+ <=> D-Xylose + NADPH + H+ (R01431__in), EC 1.1.1.21, 1.1.1.307
   Xylitol + NADP+ <=> H+ + NADPH + D-Xylose  (inside)
   Genes: TGME49_281620

536. ATP + D-Mannose <=> ADP + D-Mannose 6-phosphate (R01326__in), EC 2.7.1.1, 2.7.1.7
   ATP + D-Mannose <=> ADP + D-Mannose 6-phosphate  (inside)
   Genes: TGME49_265450

537. D-Mannose 6-phosphate <=> D-Mannose 1-phosphate (R01818__in), EC 5.4.2.8
   D-Mannose 6-phosphate <=> D-Mannose 1-phosphate  (inside)
   Genes: TGME49_239710

538. GTP + D-Mannose 1-phosphate <=> Diphosphate + GDP-mannose (R00885__in), EC 2.7.7.13
   GTP + D-Mannose 1-phosphate <=> Diphosphate + GDP-mannose  (inside)
   Genes: TGME49_257960

539. GDP-mannose <=> GDP-4-dehydro-6-deoxy-D-mannose + H2O (R00888__in), EC 4.2.1.47
   GDP-mannose <=> H2O + GDP-4-dehydro-6-deoxy-D-mannose  (inside)
   Genes: TGME49_238940

540. GDP-L-fucose + NADP+ <=> GDP-4-dehydro-6-deoxy-D-mannose + NADPH + H+ (R05692__in), EC 1.1.1.271
   GDP-L-fucose + NADP+ <=> H+ + NADPH + GDP-4-dehydro-6-deoxy-D-mannose  (inside)
   Genes: TGME49_286220

541. dCMP + H2O <=> Deoxycytidine + Orthophosphate (R01664__in), EC 3.1.3.89, 3.1.3.5
   H2O + dCMP <=> Deoxycytidine + Orthophosphate  (inside)
   Genes: TGME49_216810 or TGME49_309290 or TGME49_239620

542. ATP + Ethanolamine <=> ADP + Ethanolamine phosphate (R01468__in), EC 2.7.1.82
   ATP + Ethanolamine <=> ADP + Ethanolamine phosphate  (inside)
   Genes: TGME49_306540

543. meso-2,6-Diaminoheptanedioate <=> L-Lysine + CO2 (R00451__in), EC 4.1.1.20
   meso-2,6-Diaminoheptanedioate <=> L-Lysine + CO2  (inside)
   Genes: TGME49_278740

544. L-Dopachrome <=> 5,6-Dihydroxyindole + CO2 (R03674__in)
   L-Dopachrome <=> 5,6-Dihydroxyindole + CO2  (inside)

545. 1-(2-Carboxyphenylamino)-1-deoxy-D-ribulose 5-phosphate <=> Indoleglycerol phosphate + CO2 + H2O (R03508__in), EC 4.1.1.48
   1-(2-Carboxyphenylamino)-1-deoxy-D-ribulose 5-phosphate <=> H2O + Indoleglycerol phosphate + CO2  (inside)
   Genes: TGME49_207180

546. GTP + H2O <=> Formamidopyrimidine nucleoside triphosphate (R00428__in), EC 3.5.4.16
   H2O + GTP <=> Formamidopyrimidine nucleoside triphosphate  (inside)
   Genes: TGME49_253780

547. Formamidopyrimidine nucleoside triphosphate + H2O <=> 2,5-Diaminopyrimidine nucleoside triphosphate + Formate (R05046__in), EC 3.5.4.16
   H2O + Formamidopyrimidine nucleoside triphosphate <=> 2,5-Diaminopyrimidine nucleoside triphosphate + Formate  (inside)
   Genes: TGME49_253780

548. Tyramine + H2O + Oxygen <=> 4-Hydroxyphenylacetaldehyde + Ammonia + Hydrogen peroxide (R02382__in), EC 1.4.3.4, 1.4.9.2, 1.4.3.21
   H2O + Oxygen + Tyramine <=> Ammonia + 4-Hydroxyphenylacetaldehyde + Hydrogen peroxide  (inside)
   Genes: LSD1 [TGME49_242415]

549. Caffeine + NADPH + Oxygen + H+ <=> 1,7-Dimethylxanthine + NADP+ + Formaldehyde + H2O (R07939__in), EC 1.14.13.179, 1.14.14.1
   Oxygen + H+ + Caffeine + NADPH <=> H2O + Formaldehyde + NADP+ + 1,7-Dimethylxanthine  (inside)
   Genes: TGME49_315770

550. 1,7-Dimethylxanthine <=> 1,7-Dimethyluric acid (R07945__in), EC 1.14.14.1
   1,7-Dimethylxanthine <=> 1,7-Dimethyluric acid  (inside)
   Genes: TGME49_315770

551. 1,7-Dimethylxanthine <=> 1-Methylxanthine (R07943__in), EC 1.14.14.1
   1,7-Dimethylxanthine <=> 1-Methylxanthine  (inside)
   Genes: TGME49_315770

552. Fumiquinazoline C <=> Fumiquinazoline D (R12421__in)
   Fumiquinazoline C <=> Fumiquinazoline D  (inside)

553. ATP + H2O <=> AMP + Diphosphate (R00087__in), EC 3.6.1.9, 3.6.1.8
   H2O + ATP <=> Diphosphate + AMP  (inside)
   Genes: TGME49_202300

554. ATP + H2O <=> ADP + Orthophosphate (R00086__in), EC 3.6.1.8, 3.6.1.5, 3.6.1.15
   H2O + ATP <=> ADP + Orthophosphate  (inside)
   Genes: TGME49_278882 or TGME49_225290 or TGME49_277720 or TGME49_277270 or TGME49_307800 or TGME49_278878 or TGME49_277240

555. Chloroacetaldehyde + NAD+ + H2O <=> Chloroacetic acid + NADH + H+ (R05286__in), EC 1.2.1.3
   H2O + NAD+ + Chloroacetaldehyde <=> H+ + NADH + Chloroacetic acid  (inside)
   Genes: TGME49_288450 or TGME49_264000

556. Trypanothione + Tryparedoxin disulfide <=> Trypanothione disulfide + Tryparedoxin (R08361__in)
   Trypanothione + Tryparedoxin disulfide <=> Trypanothione disulfide + Tryparedoxin  (inside)

557. Trypanothione + Dehydroascorbate <=> Trypanothione disulfide + Ascorbate (R08358__in)
   Trypanothione + Dehydroascorbate <=> Trypanothione disulfide + Ascorbate  (inside)

558. Ascorbate <=> L-xylo-Hexulonolactone (R00647__in), EC 1.1.3.8
   Ascorbate <=> L-xylo-Hexulonolactone  (inside)

559. 2 Monodehydroascorbate <=> Dehydroascorbate + Ascorbate (R03186__in), EC 1.11.1.11
   2 Monodehydroascorbate <=> Ascorbate + Dehydroascorbate  (inside)

560. NAD+ + 2 Ascorbate <=> NADH + 2 Monodehydroascorbate + H+ (R00095__in), EC 1.6.5.4
   NAD+ + 2 Ascorbate <=> H+ + NADH + 2 Monodehydroascorbate  (inside)
   Genes: TGME49_255890

561. 22alpha-Hydroxy-campest-4-en-3-one + NADPH + H+ <=> 22alpha-Hydroxy-5alpha-campestan-3-one + NADP+ (R07447__in), EC 1.3.1.22
   H+ + NADPH + 22alpha-Hydroxy-campest-4-en-3-one <=> NADP+ + 22alpha-Hydroxy-5alpha-campestan-3-one  (inside)
   Genes: TGME49_304480

562. Citrate <=> Isocitrate (R01324__in), EC 4.2.1.3
   Citrate <=> Isocitrate  (inside)
   Genes: TGME49_226730

563. Isocitrate + NADP+ <=> Oxalosuccinate + NADPH + H+ (R01899__in), EC 1.1.1.42
   NADP+ + Isocitrate <=> H+ + Oxalosuccinate + NADPH  (inside)
   Genes: TGME49_266760 or TGME49_313140

564. 2-Acyl-1-alkyl-sn-glycero-3-phosphate + H2O <=> 1-Alkyl-2-acylglycerol + Orthophosphate (R04162__in), EC 3.1.3.4
   H2O + 2-Acyl-1-alkyl-sn-glycero-3-phosphate <=> 1-Alkyl-2-acylglycerol + Orthophosphate  (inside)
   Genes: TGME49_247360 or TGME49_230690

565. L-Proline + NADP+ <=> (S)-1-Pyrroline-5-carboxylate + NADPH + H+ (R01251__in), EC 1.5.1.2
   NADP+ + L-Proline <=> H+ + NADPH + (S)-1-Pyrroline-5-carboxylate  (inside)
   Genes: TGME49_236070

566. L-Proline + NAD+ <=> (S)-1-Pyrroline-5-carboxylate + NADH + H+ (R01248__in), EC 1.5.1.2
   NAD+ + L-Proline <=> H+ + NADH + (S)-1-Pyrroline-5-carboxylate  (inside)
   Genes: TGME49_271610 or TGME49_236070

567. 9alpha-Hydroxyandrosta-1,4-diene-3,17-dione <=> 3-Hydroxy-9,10-secoandrosta-1,3,5(10)-triene-9,17-dione (R09885__in)
   9alpha-Hydroxyandrosta-1,4-diene-3,17-dione <=> 3-Hydroxy-9,10-secoandrosta-1,3,5(10)-triene-9,17-dione  (inside)

568. 3alpha-Hydroxy-3,5-dihydromonacolin L acid <=> Monacolin L acid + H2O (R10792__in), EC 1.14.14.124
   3alpha-Hydroxy-3,5-dihydromonacolin L acid <=> H2O + Monacolin L acid  (inside)

569. Thiosulfate + Cyanide ion <=> Sulfite + Thiocyanate (R01931__in), EC 2.8.1.1
   Thiosulfate + Cyanide ion <=> Sulfite + Thiocyanate  (inside)
   Genes: TGME49_314422

570. Sulfite + Oxygen + H2O <=> Sulfate + Hydrogen peroxide (R00533__in), EC 1.8.3.1
   H2O + Oxygen + Sulfite <=> Sulfate + Hydrogen peroxide  (inside)
   Genes: TGME49_295720

571. Retinol + NAD+ <=> Retinal + NADH + H+ (R02124__in), EC 1.1.1.105, 1.1.1.1
   NAD+ + Retinol <=> H+ + Retinal + NADH  (inside)
   Genes: TGME49_311780

572. Retinal + NAD+ + H2O <=> Retinoate + NADH + H+ (R02123__in), EC 1.2.1.36
   H2O + Retinal + NAD+ <=> H+ + NADH + Retinoate  (inside)
   Genes: TGME49_222160

573. dAMP + H2O <=> Deoxyadenosine + Orthophosphate (R02088__in), EC 3.1.3.89, 3.1.3.5
   H2O + dAMP <=> Deoxyadenosine + Orthophosphate  (inside)
   Genes: TGME49_216810 or TGME49_309290 or TGME49_239620

574. dGMP + H2O <=> Deoxyguanosine + Orthophosphate (R01968__in), EC 3.1.3.89, 3.1.3.5
   dGMP + H2O <=> Orthophosphate + Deoxyguanosine  (inside)
   Genes: TGME49_239620 or TGME49_309290 or TGME49_216810

575. 3-Methoxytyramine + H2O + Oxygen <=> 3-Methoxy-4-hydroxyphenylacetaldehyde + Hydrogen peroxide + Ammonia (R04890__in), EC 1.4.3.4
   H2O + Oxygen + 3-Methoxytyramine <=> Ammonia + 3-Methoxy-4-hydroxyphenylacetaldehyde + Hydrogen peroxide  (inside)
   Genes: LSD1 [TGME49_242415]

576. 1,3-Diaminopropane + Oxygen + H2O <=> 3-Aminopropanal + Ammonia + Hydrogen peroxide (R03139__in), EC 1.4.3.21, 1.4.3.22
   1,3-Diaminopropane + H2O + Oxygen <=> 3-Aminopropanal + Ammonia + Hydrogen peroxide  (inside)
   Genes: TGME49_286782

577. D-Glycerate + NADP+ <=> Hydroxypyruvate + NADPH + H+ (R01392__in), EC 1.1.1.79, 1.1.1.81
   D-Glycerate + NADP+ <=> H+ + NADPH + Hydroxypyruvate  (inside)
   Genes: TGME49_214760

578. 15(S)-HPETE <=> 11H-14,15-EETA (R07043__in), EC 1.14.14.1
   15(S)-HPETE <=> 11H-14,15-EETA  (inside)
   Genes: TGME49_315770

579. 11H-14,15-EETA + H2O <=> 11,14,15-THETA (R07045__in), EC 1.14.14.1
   H2O + 11H-14,15-EETA <=> 11,14,15-THETA  (inside)
   Genes: TGME49_315770

580. AMP + H2O <=> IMP + Ammonia (R00181__in), EC 3.5.4.6, 3.5.4.17
   H2O + AMP <=> Ammonia + IMP  (inside)
   Genes: TGME49_234280

581. IMP + NAD+ + H2O <=> Xanthosine 5'-phosphate + NADH + H+ (R01130__in), EC 1.1.1.205
   H2O + NAD+ + IMP <=> Xanthosine 5'-phosphate + H+ + NADH  (inside)
   Genes: IMPDH [TGME49_233110]

582. Xanthosine 5'-phosphate + H2O <=> Xanthosine + Orthophosphate (R02719__in), EC 3.1.3.5
   H2O + Xanthosine 5'-phosphate <=> Xanthosine + Orthophosphate  (inside)
   Genes: TGME49_239620 or TGME49_216810

583. IDP + H2O <=> IMP + Orthophosphate (R00961__in), EC 3.6.1.6, 3.6.1.5, 3.6.1.64
   H2O + IDP <=> Orthophosphate + IMP  (inside)
   Genes: TGME49_307800 or TGME49_259960 or TGME49_310810

584. IMP + H2O <=> Inosine + Orthophosphate (R01126__in), EC 3.1.3.99, 3.1.3.5
   H2O + IMP <=> Inosine + Orthophosphate  (inside)
   Genes: TGME49_222710 or TGME49_239620 or TGME49_216810

585. 7,8-Dihydrobiopterin + NADP+ <=> Sepiapterin + NADPH + H+ (R02975__in), EC 1.1.1.184, 1.1.1.153
   NADP+ + 7,8-Dihydrobiopterin <=> Sepiapterin + H+ + NADPH  (inside)
   Genes: TGME49_231920 or TGME49_290890 or TGME49_306450

586. ATP + Pyridoxine <=> ADP + Pyridoxine phosphate (R01909__in), EC 2.7.1.35
   ATP + Pyridoxine <=> ADP + Pyridoxine phosphate  (inside)
   Genes: TGME49_297080

587. ATP + (R)-Lipoate + Glycine cleavage system H <=> Lipoylprotein + AMP + Diphosphate (R12433__in), EC 6.3.1.20
   Glycine cleavage system H + ATP + (R)-Lipoate <=> Diphosphate + AMP + Lipoylprotein  (inside)
   Genes: TGME49_271820

588. Carbamate <=> Ammonia + CO2 (R07316__in), EC 4.2.1.104, 3.5.1.110
   Carbamate <=> Ammonia + CO2  (inside)

589. 15(S)-HPETE <=> 15H-11,12-EETA (R07042__in), EC 1.14.14.1
   15(S)-HPETE <=> 15H-11,12-EETA  (inside)
   Genes: TGME49_315770

590. 15H-11,12-EETA + H2O <=> 11,12,15-THETA (R07044__in), EC 1.14.14.1
   15H-11,12-EETA + H2O <=> 11,12,15-THETA  (inside)
   Genes: TGME49_315770

591. ATP + UDP <=> ADP + UTP (R00156__in), EC 2.7.4.6
   ATP + UDP <=> UTP + ADP  (inside)
   Genes: TGME49_269035 or TGME49_202210 or TGME49_295350

592. UTP + D-Glucuronate 1-phosphate <=> Diphosphate + UDP-glucuronate (R01381__in), EC 2.7.7.64, 2.7.7.44
   UTP + D-Glucuronate 1-phosphate <=> Diphosphate + UDP-glucuronate  (inside)
   Genes: TGME49_218200

593. UTP + beta-L-Arabinose 1-phosphate <=> Diphosphate + UDP-L-arabinose (R03077__in), EC 2.7.7.64
   UTP + beta-L-Arabinose 1-phosphate <=> Diphosphate + UDP-L-arabinose  (inside)
   Genes: TGME49_218200

594. UTP + H2O <=> UDP + Orthophosphate (R00159__in), EC 3.6.1.5, 3.6.1.39
   H2O + UTP <=> UDP + Orthophosphate  (inside)
   Genes: TGME49_307800

595. D-Allose 6-phosphate <=> D-Allulose 6-phosphate (R09030__in), EC 5.3.1.6
   D-Allose 6-phosphate <=> D-Allulose 6-phosphate  (inside)
   Genes: TGME49_239310

596. 7,8-Dihydroneopterin 3'-triphosphate <=> 6-Pyruvoyltetrahydropterin + Triphosphate (R04286__in), EC 4.2.3.12
   7,8-Dihydroneopterin 3'-triphosphate <=> Triphosphate + 6-Pyruvoyltetrahydropterin  (inside)
   Genes: TGME49_305800

597. 6-(1'-Hydroxy-2'-oxopropyl)-tetrahydropterin + NADP+ <=> 6-Pyruvoyltetrahydropterin + NADPH + H+ (R11763__in), EC 1.1.1.213, 1.1.1.153
   NADP+ + 6-(1'-Hydroxy-2'-oxopropyl)-tetrahydropterin <=> H+ + NADPH + 6-Pyruvoyltetrahydropterin  (inside)
   Genes: TGME49_231920

598. 6-Lactoyl-5,6,7,8-tetrahydropterin + NADP+ <=> 6-Pyruvoyltetrahydropterin + NADPH + H+ (R04285__in), EC 1.1.1.220, 1.1.1.21, 1.1.1.184
   6-Lactoyl-5,6,7,8-tetrahydropterin + NADP+ <=> H+ + NADPH + 6-Pyruvoyltetrahydropterin  (inside)
   Genes: TGME49_281620 or TGME49_290890 or TGME49_306450

599. Tetrahydrobiopterin + 2 NADP+ <=> 6-Pyruvoyltetrahydropterin + 2 NADPH + 2 H+ (R08208__in), EC 1.1.1.153
   Tetrahydrobiopterin + 2 NADP+ <=> 2 H+ + 2 NADPH + 6-Pyruvoyltetrahydropterin  (inside)
   Genes: TGME49_231920

600. ATP + AMP <=> 2 ADP (R00127__in), EC 2.7.4.3
   AMP + ATP <=> 2 ADP  (inside)
   Genes: TGME49_258640 or TGME49_224900 or TGME49_233400 or TGME49_288320

601. ATP + dCMP <=> ADP + dCDP (R01665__in), EC 2.7.4.25, 2.7.4.14
   ATP + dCMP <=> ADP + dCDP  (inside)
   Genes: TGME49_257740

602. ATP + dCDP <=> ADP + dCTP (R02326__in), EC 2.7.4.6
   ATP + dCDP <=> dCTP + ADP  (inside)
   Genes: TGME49_269035 or TGME49_202210 or TGME49_295350

603. D-Glucuronolactone + NAD+ + 2 H2O <=> D-Glucarate + NADH + H+ (R02957__in), EC 1.2.1.3
   D-Glucuronolactone + 2 H2O + NAD+ <=> H+ + NADH + D-Glucarate  (inside)
   Genes: TGME49_264000 or TGME49_288450

604. 1,2,4-Trichlorobenzene + Hydrochloric acid <=> 1,3,4,6-Tetrachloro-1,4-cyclohexadiene (R05483__in)
   Hydrochloric acid + 1,2,4-Trichlorobenzene <=> 1,3,4,6-Tetrachloro-1,4-cyclohexadiene  (inside)

605. D-Glutamine + H2O <=> D-Glutamate + Ammonia (R01579__in), EC 3.5.1.2, 3.5.1.35, 3.5.1.38
   H2O + D-Glutamine <=> Ammonia + D-Glutamate  (inside)
   Genes: TGME49_281490

606. 1-Carboxybiuret <=> Biuret + CO2 (R12335__in)
   1-Carboxybiuret <=> CO2 + Biuret  (inside)

607. 2 3-Hydroxyanthranilate + 4 Oxygen <=> Cinnavalininate + 2 Superoxide + 2 Hydrogen peroxide + 2 H+ (R02670__in), EC 1.11.1.21, 1.11.1.6
   4 Oxygen + 2 3-Hydroxyanthranilate <=> 2 H+ + 2 Superoxide + Cinnavalininate + 2 Hydrogen peroxide  (inside)
   Genes: TGME49_232250

608. 2-Phosphoglycolate + H2O <=> Glycolate + Orthophosphate (R01334__in), EC 3.1.3.18
   H2O + 2-Phosphoglycolate <=> Glycolate + Orthophosphate  (inside)
   Genes: TGME49_209870

609. 3-alpha(S)-Strictosidine + H2O <=> Tryptamine + Secologanin (R03738__in), EC 4.3.3.2
   H2O + 3-alpha(S)-Strictosidine <=> Tryptamine + Secologanin  (inside)
   Genes: TGME49_289580

610. Tryptamine + H2O + Oxygen <=> Indole-3-acetaldehyde + Ammonia + Hydrogen peroxide (R02173__in), EC 1.4.3.4, 1.4.3.22
   Tryptamine + H2O + Oxygen <=> Indole-3-acetaldehyde + Ammonia + Hydrogen peroxide  (inside)
   Genes: TGME49_286782 or LSD1 [TGME49_242415]

611. Indole-3-acetaldehyde + NAD+ + H2O <=> Indole-3-acetate + NADH + H+ (R02678__in), EC 1.2.1.3
   Indole-3-acetaldehyde + H2O + NAD+ <=> H+ + NADH + Indole-3-acetate  (inside)
   Genes: TGME49_264000 or TGME49_288450

612. ATP + (R)-Lipoate <=> Diphosphate + Lipoyl-AMP (R07770__in), EC 6.3.1.20
   ATP + (R)-Lipoate <=> Diphosphate + Lipoyl-AMP  (inside)
   Genes: TGME49_271820

613. N-Methylhistamine + H2O + Oxygen <=> Methylimidazole acetaldehyde + Ammonia + Hydrogen peroxide (R04674__in), EC 1.4.3.4, 1.4.3.22
   H2O + Oxygen + N-Methylhistamine <=> Ammonia + Methylimidazole acetaldehyde + Hydrogen peroxide  (inside)
   Genes: TGME49_286782 or LSD1 [TGME49_242415]

614. CMP + H2O <=> Cytidine + Orthophosphate (R00511__in), EC 3.1.3.91, 3.1.3.5
   H2O + CMP <=> Orthophosphate + Cytidine  (inside)
   Genes: TGME49_216810 or TGME49_239620

615. Campest-4-en-3-one + NADPH + H+ <=> 5alpha-Campestan-3-one + NADP+ (R07429__in), EC 1.3.1.22
   H+ + NADPH + Campest-4-en-3-one <=> NADP+ + 5alpha-Campestan-3-one  (inside)
   Genes: TGME49_304480

616. dTTP + H2O <=> dTMP + Diphosphate (R11323__in), EC 3.6.1.9
   H2O + dTTP <=> Diphosphate + dTMP  (inside)
   Genes: TGME49_202300

617. dTDP + H2O <=> dTMP + Orthophosphate (R02092__in), EC 3.6.1.5
   H2O + dTDP <=> dTMP + Orthophosphate  (inside)
   Genes: TGME49_307800

618. ATP + dTMP <=> ADP + dTDP (R02094__in), EC 2.7.4.9, 2.7.4.12
   ATP + dTMP <=> ADP + dTDP  (inside)
   Genes: TGME49_306970

619. ATP + dTDP <=> ADP + dTTP (R02093__in), EC 2.7.4.6
   ATP + dTDP <=> ADP + dTTP  (inside)
   Genes: TGME49_269035 or TGME49_202210 or TGME49_295350

620. dTTP + H2O <=> dTDP + Orthophosphate (R02095__in), EC 3.6.1.5, 3.6.1.39
   H2O + dTTP <=> dTDP + Orthophosphate  (inside)
   Genes: TGME49_307800

621. dTMP + H2O <=> Thymidine + Orthophosphate (R01569__in), EC 3.1.3.89, 3.1.3.5, 3.1.3.35
   H2O + dTMP <=> Thymidine + Orthophosphate  (inside)
   Genes: TGME49_239620 or TGME49_216810 or TGME49_309290

622. ITP + H2O <=> IDP + Orthophosphate (R00719__in), EC 3.6.1.5, 3.6.1.73
   H2O + ITP <=> Orthophosphate + IDP  (inside)
   Genes: TGME49_307800

623. ATP + IDP <=> ADP + ITP (R00722__in), EC 2.7.4.6
   ATP + IDP <=> ITP + ADP  (inside)
   Genes: TGME49_230460 or TGME49_202210 or TGME49_307603 or TGME49_295350 or TGME49_257740

624. Palmitoyl-CoA + H2O <=> CoA + Hexadecanoic acid (R01274__in), EC 3.1.2.22, 3.1.2.2
   H2O + Palmitoyl-CoA <=> Hexadecanoic acid + CoA  (inside)
   Genes: TGME49_262490 or TGME49_223510

625. ATP + Hexadecanoic acid + CoA <=> AMP + Palmitoyl-CoA + Diphosphate (R01280__in), EC 6.2.1.3
   ATP + Hexadecanoic acid + CoA <=> Diphosphate + AMP + Palmitoyl-CoA  (inside)
   Genes: TGME49_297220 or TGME49_310080 or TGME49_247760 or TGME49_310150 or TGME49_243800

626. Dihydrobiopterin + NADH + H+ <=> Tetrahydrobiopterin + NAD+ (R01793__in), EC 1.5.1.34
   H+ + NADH + Dihydrobiopterin <=> Tetrahydrobiopterin + NAD+  (inside)
   Genes: TGME49_285750

627. Dihydrobiopterin + NADPH + H+ <=> Tetrahydrobiopterin + NADP+ (R01794__in), EC 1.5.1.34
   H+ + NADPH + Dihydrobiopterin <=> Tetrahydrobiopterin + NADP+  (inside)
   Genes: TGME49_285750

628. Tetrahydrobiopterin + NADP+ <=> 6-Lactoyl-5,6,7,8-tetrahydropterin + NADPH + H+ (R01813__in), EC 1.1.1.153
   Tetrahydrobiopterin + NADP+ <=> H+ + 6-Lactoyl-5,6,7,8-tetrahydropterin + NADPH  (inside)
   Genes: TGME49_231920

629. Tetrahydrobiopterin + L-Tryptophan + Oxygen <=> 5-Hydroxy-L-tryptophan + Dihydrobiopterin + H2O (R01814__in), EC 1.14.16.4
   Oxygen + Tetrahydrobiopterin + L-Tryptophan <=> H2O + 5-Hydroxy-L-tryptophan + Dihydrobiopterin  (inside)
   Genes: TGME49_212710 or AAH2 [TGME49_212740] or AAH1 [TGME49_287510]

630. 4a-Hydroxytetrahydrobiopterin <=> Dihydrobiopterin + H2O (R04734__in), EC 4.2.1.96
   4a-Hydroxytetrahydrobiopterin <=> H2O + Dihydrobiopterin  (inside)
   Genes: TGME49_226010

631. Tetrahydrobiopterin + L-Phenylalanine + Oxygen <=> Dihydrobiopterin + L-Tyrosine + H2O (R01795__in), EC 1.14.16.1
   Oxygen + Tetrahydrobiopterin + L-Phenylalanine <=> H2O + L-Tyrosine + Dihydrobiopterin  (inside)
   Genes: AAH2 [TGME49_212740] or AAH1 [TGME49_287510] or TGME49_212710

632. L-Phenylalanine + Tetrahydrobiopterin + Oxygen <=> L-Tyrosine + 4a-Hydroxytetrahydrobiopterin (R07211__in), EC 1.14.16.1
   Oxygen + Tetrahydrobiopterin + L-Phenylalanine <=> 4a-Hydroxytetrahydrobiopterin + L-Tyrosine  (inside)
   Genes: AAH1 [TGME49_287510] or TGME49_212710 or AAH2 [TGME49_212740]

633. L-Tryptophan + Tetrahydrobiopterin + Oxygen <=> 5-Hydroxy-L-tryptophan + 4a-Hydroxytetrahydrobiopterin (R07213__in), EC 1.14.16.4
   Oxygen + Tetrahydrobiopterin + L-Tryptophan <=> 4a-Hydroxytetrahydrobiopterin + 5-Hydroxy-L-tryptophan  (inside)
   Genes: AAH1 [TGME49_287510] or TGME49_212710 or AAH2 [TGME49_212740]

634. Tetrahydrobiopterin + NADP+ <=> 6-(1'-Hydroxy-2'-oxopropyl)-tetrahydropterin + NADPH + H+ (R11764__in), EC 1.1.1.21
   Tetrahydrobiopterin + NADP+ <=> H+ + NADPH + 6-(1'-Hydroxy-2'-oxopropyl)-tetrahydropterin  (inside)
   Genes: TGME49_281620

635. ATP + Thiamine <=> AMP + Thiamin diphosphate (R00619__in), EC 2.7.6.2
   ATP + Thiamine <=> AMP + Thiamin diphosphate  (inside)
   Genes: TGME49_215250

636. Thiamin diphosphate + ADP <=> Thiamin triphosphate + AMP (R11319__in), EC 2.7.4.3
   Thiamin diphosphate + ADP <=> Thiamin triphosphate + AMP  (inside)
   Genes: TGME49_230460 or TGME49_281970 or TGME49_288320 or TGME49_233400 or TGME49_224900 or TGME49_258640 or TGME49_307603

637. Thiamin diphosphate + H2O <=> Thiamin monophosphate + Orthophosphate (R00615__in), EC 3.6.1.15
   H2O + Thiamin diphosphate <=> Thiamin monophosphate + Orthophosphate  (inside)
   Genes: TGME49_277240 or TGME49_225290 or TGME49_278882 or TGME49_277270 or TGME49_277720 or TGME49_278878

638. Thiamin monophosphate + H2O <=> Thiamine + Orthophosphate (R02135__in), EC 3.1.3.100, 3.1.3.1, 3.1.3.2
   H2O + Thiamin monophosphate <=> Thiamine + Orthophosphate  (inside)
   Genes: GAP50 [TGME49_219320] or IMC2A [TGME49_228170] or TGME49_297650 or TGME49_228160

639. ATP + Deamino-NAD+ + Ammonia <=> AMP + Diphosphate + NAD+ (R00189__in), EC 6.3.1.5, 6.3.5.1
   Ammonia + ATP + Deamino-NAD+ <=> Diphosphate + AMP + NAD+  (inside)
   Genes: TGME49_269800

640. 2,3-Epoxymenaquinone + Dithiothreitol <=> Menaquinone + Oxidized dithiothreitol + H2O (R09992__in), EC 1.17.4.4
   Dithiothreitol + 2,3-Epoxymenaquinone <=> H2O + Menaquinone + Oxidized dithiothreitol  (inside)
   Genes: TGME49_249760

641. Phylloquinone + Oxidized dithiothreitol + H2O <=> Vitamin K1 epoxide + Dithiothreitol (R03511__in), EC 1.17.4.4
   H2O + Phylloquinone + Oxidized dithiothreitol <=> Dithiothreitol + Vitamin K1 epoxide  (inside)
   Genes: TGME49_249760

642. ATP + Nicotinate D-ribonucleotide <=> Diphosphate + Deamino-NAD+ (R03005__in), EC 2.7.7.18, 2.7.7.1
   ATP + Nicotinate D-ribonucleotide <=> Diphosphate + Deamino-NAD+  (inside)
   Genes: TGME49_305840

643. Deamino-NAD+ + H2O <=> AMP + Nicotinate D-ribonucleotide (R03004__in), EC 3.6.1.9, 3.6.1.22
   H2O + Deamino-NAD+ <=> AMP + Nicotinate D-ribonucleotide  (inside)
   Genes: TGME49_202300